One subsystem of iTSA525 (Wheaties91/ctherm_tsacch_coculture), a genome-scale metabolic model of an organism or community that the file does not name: 5 reactions and 8 genes.

1. b-galactosidase, EC 3.2.1.23
   H2O + Lactose => D-Galactose + D-Glucose  (cytoplasm)
   Genes: glycoside_hydrolase_family_2_TIM_barrel or beta-galactosidase or Glycoside_hydrolase_family_42_domain_protein or Beta__galactosidase_trimerisation_domain_protein
   KEGG R01100; MetaNetX MNXR101000

2. mannose-6-phosphateisomerase, EC 5.3.1.8
   D-Mannose 6-phosphate <=> D-Fructose 6-phosphate  (cytoplasm)
   Genes: glutamyl__tRNA_synthetase_0989
   KEGG R01819; MetaNetX MNXR101382

3. Phosphofructokinase, EC 2.7.1.11, 2.7.1.56
   ATP + D-Tagatose 6-phosphate => H+ + ADP + D-Tagatose 1,6-biphosphate  (cytoplasm)
   Genes: 6-phosphofructokinase or 1-phosphofructokinase
   KEGG R03236; MetaNetX MNXR102509

4. D-sorbitoldehydrogenase(R), EC 1.1.1.14
   Nicotinamide adenine dinucleotide + D-Sorbitol <=> Nicotinamide adenine dinucleotide - reduced + H+ + D-Fructose  (cytoplasm)
   Genes: Alcohol_dehydrogenase_zinc__binding_domain_protein
   KEGG R00875; MetaNetX MNXR104283

5. hexokinase (D-fructose:ATP), EC 2.7.1.1, 2.7.1.4
   ATP + D-Fructose => H+ + ADP + D-Fructose 6-phosphate  (cytoplasm)
   Genes: 1-phosphofructokinase
   KEGG R00867; MetaNetX MNXR100614

Genes: 1-phosphofructokinase, glycoside_hydrolase_family_2_TIM_barrel, beta-galactosidase, Glycoside_hydrolase_family_42_domain_protein, Beta__galactosidase_trimerisation_domain_protein, glutamyl__tRNA_synthetase_0989, 6-phosphofructokinase, Alcohol_dehydrogenase_zinc__binding_domain_protein

Subsystem: Sugar Metabolism